# Cardiolipin Biosynthesis CL(14:1(9Z)/14:1(11Z)/20:1(11Z)/24:1(9Z)) (PW010515)

Organism: Saccharomyces cerevisiae S288C
Source: YMDB

## Proteins
Probable 1-acyl-sn-glycerol-3-phosphate acyltransferase (SLC1, YDL052C, P33333); Glycerol-3-phosphate O-acyltransferase 1 (GPT1, YBL011W, P32784); Glycerol-3-phosphate O-acyltransferase 2 (GPT2, YKR067W, P36148); Lysophospholipid acyltransferase (ALE1, YOR175C, Q08548); CDP-diacylglycerol--glycerol-3-phosphate 3-phosphatidyltransferase (PGS1, YCL004W, P25578); Phosphatidate cytidylyltransferase (CDS1, YBR029C, P38221); Cardiolipin synthase (CRD1, YDL142C, Q07560); Lipase 5 (TGL5, YOR081C, Q12043); Lipase 4 (TGL4, YKR089C, P36165); Phosphatidylglycerophosphatase GEP4, mitochondrial (GEP4, YHR100C, P38812); Taz1p (N1NWI7); Cld1p (N1P9W4); Mitochondrial distribution and morphology protein 35 (MDM35, YKL053C-A, O60200); Mitochondrial distribution and morphology protein 10 (MDM10, YAL010C, P18409); Maintenance of mitochondrial morphology protein 1 (MMM1, YLL006W, P41800); Mitochondrial distribution and morphology protein 34 (MDM34, YGL219C, P53083); Phosphatidate cytidylyltransferase, mitochondrial (TAM41, YGR046W, P53230); Protein UPS1, mitochondrial (UPS1, YLR193C, Q05776); Lysophosphatidic acid:oleoyl-CoA acyltransferase 1 (LOA1, YPR139C, Q06508); Mitochondrial distribution and morphology protein 12 (MDM12, YOL009C, Q92328)

## Metabolites
Coenzyme A; Glycerol 3-phosphate; Pyrophosphate; LPA(16:0/0:0); Cytidine triphosphate; Palmityl-CoA; Dihydroxyacetone phosphate; Cytidine monophosphate; NADPH; NADP; hexadec-2-enoyl-CoA; palmitoyl-CoA; hydron; water; phosphate; PA(16:0/16:1(9Z)); CL(14:1(9Z)/14:1(11Z)/20:1(11Z)/24:1(9Z)); 1-MLCL(0:0/16:0/16:0/16:0); 2-MLCL(16:0/16:0/16:0/0:0); CDP-DG(14:1(9Z)/14:1(11Z)); CDP-DG(20:1(11Z)/24:1(9Z)); PA(14:1(9Z)/14:1(11Z)); PGP(16:0/16:0); PG(16:0/16:0); Glycerone phosphate

## Reactions of these enzymes among the pathway's metabolites
1. PA(14:1(9Z)/14:1(11Z)) + Hydrogen Ion + Cytidine triphosphate => Pyrophosphate + CDP-DG(14:1(9Z)/14:1(11Z)); enzyme: Phosphatidate cytidylyltransferase (CDS1), Phosphatidate cytidylyltransferase, mitochondrial (TAM41)
2. CDP-DG(14:1(9Z)/14:1(11Z)) + Glycerol 3-phosphate => PGP(16:0/16:0) + Hydrogen Ion + Cytidine monophosphate; enzyme: CDP-diacylglycerol--glycerol-3-phosphate 3-phosphatidyltransferase (PGS1)
3. PGP(16:0/16:0) + water => phosphate + PG(16:0/16:0); enzyme: Phosphatidylglycerophosphatase GEP4, mitochondrial (GEP4)
4. PG(16:0/16:0) + CDP-DG(20:1(11Z)/24:1(9Z)) => Cytidine monophosphate + Hydrogen Ion + CL(14:1(9Z)/14:1(11Z)/20:1(11Z)/24:1(9Z)); enzyme: Cardiolipin synthase (CRD1)
5. CL(14:1(9Z)/14:1(11Z)/20:1(11Z)/24:1(9Z)) => 1-MLCL(0:0/16:0/16:0/16:0); enzyme: Cld1p (N1P9W4)
6. 2-MLCL(16:0/16:0/16:0/0:0) => CL(14:1(9Z)/14:1(11Z)/20:1(11Z)/24:1(9Z)); enzyme: Taz1p (N1NWI7)